One subsystem of EMBL GEMs Acetivibrio ethanolgignens ACET 33324, a genome-scale metabolic model of Acetivibrio ethanolgignens ACET 33324: 92 reactions and 10 genes.
The model file names no subsystems; reactions are grouped by the subsystem or pathway that their identifiers have in BiGG, VMH, KEGG or MetaCyc, so a group may be only a fragment of its pathway.

- 2-Acyl-sn-glycero-3-phosphoethanolamine (n-C14:1) + ATP + Tetradecenoate (n-C14:1) => AMP + Phosphatidylethanolamine (ditetradec-7-enoyl, n-C14:1) + Diphosphate in the cytosol. 2-acyl-glycerophospho-ethanolamine acyltransferase (n-C14:1), no gene assigned.
- 2-Acyl-sn-glycero-3-phosphoethanolamine (n-C16:0) + ATP + Hexadecanoate (n-C16:0) => AMP + Phosphatidylethanolamine (dihexadecanoyl, n-C16:0) + Diphosphate in the cytosol. 2-acyl-glycerophospho-ethanolamine acyltransferase (n-C16:0) (EC 2.3.1.40), no gene assigned.
- 2-Acyl-sn-glycero-3-phosphoglycerol (n-C16:0) + ATP + Hexadecanoate (n-C16:0) => AMP + Phosphatidylglycerol (dihexadecanoyl, n-C16:0) + Diphosphate in the cytosol. 2-acyl-glycerophospho-glycerol acyltransferase (n-C16:0), no gene assigned.
- 1,2-Diacyl-sn-glycerol (didodecanoyl, n-C12:0) + ATP => ADP + H+ + 1,2-didodecanoyl-sn-glycerol 3-phosphate in the cytosol. Diacylglycerol kinase (n-C12:0), encoded by WP_058353390.1.
- CTP + H+ + 1,2-didodecanoyl-sn-glycerol 3-phosphate => CDP-1,2-didodecanoylglycerol + Diphosphate in the cytosol. CDP-diacylglycerol synthetase (n-C12:0) (EC 2.7.7.41), encoded by WP_058351139.1 or WP_058354145.1.
- CDP-1,2-didodecanoylglycerol + Glycerol 3-phosphate => CMP + H+ + Phosphatidylglycerophosphate (didodecanoyl, n-C12:0) in the cytosol. Phosphatidylglycerol synthase (n-C12:0) (EC 2.7.8.5), encoded by WP_058351660.1 or WP_083504351.1.
- H2O + Phosphatidylglycerophosphate (didodecanoyl, n-C12:0) => Phosphatidylglycerol (didodecanoyl, n-C12:0) + Phosphate in the cytosol. Phosphatidylglycerol phosphate phosphatase (n-C14:0) (EC 3.1.3.27), no gene assigned.
- 1,2-Diacyl-sn-glycerol (ditetradecanoyl, n-C14:0) + ATP => ADP + H+ + 1,2-ditetradecanoyl-sn-glycerol 3-phosphate in the cytosol. Diacylglycerol kinase (n-C14:0), encoded by WP_058353390.1.
- CTP + H+ + 1,2-ditetradecanoyl-sn-glycerol 3-phosphate => CDP-1,2-ditetradecanoylglycerol + Diphosphate in the cytosol. CDP-diacylglycerol synthetase (n-C14:0) (EC 2.7.7.41), encoded by WP_058351139.1 or WP_058354145.1.
- CDP-1,2-ditetradecanoylglycerol + Glycerol 3-phosphate => CMP + H+ + Phosphatidylglycerophosphate (ditetradecanoyl, n-C14:0) in the cytosol. Phosphatidylglycerol synthase (n-C14:0), encoded by WP_058351660.1 or WP_083504351.1.
- H2O + Phosphatidylglycerophosphate (ditetradecanoyl, n-C14:0) => Phosphatidylglycerol (ditetradecanoyl, n-C14:0) + Phosphate in the cytosol. Phosphatidylglycerol phosphate phosphatase (n-C14:0), no gene assigned.
- CDP-1,2-ditetradecanoylglycerol + L-Serine => CMP + H+ + Phosphatidylserine (ditetradecanoyl, n-C14:0) in the cytosol. Phosphatidylserine syntase (n-C14:0), no gene assigned.
- H+ + Phosphatidylserine (ditetradecanoyl, n-C14:0) => CO2 + Phosphatidylethanolamine (ditetradecanoyl, n-C14:0) in the cytosol. Phosphatidylserine decarboxylase (n-C14:0), no gene assigned.
- 1,2-Diacyl-sn-glycerol (ditetradec-7-enoyl, n-C14:1) + ATP => ADP + H+ + 1,2-ditetradec-7-enoyl-sn-glycerol 3-phosphate in the cytosol. Diacylglycerol kinase (n-C14:1), no gene assigned.
- CTP + H+ + 1,2-ditetradec-7-enoyl-sn-glycerol 3-phosphate => CDP-1,2-ditetradec-7-enoylglycerol + Diphosphate in the cytosol. CDP-diacylglycerol synthetase (n-C14:1) (EC 2.7.7.41), encoded by WP_058351139.1.
- CDP-1,2-ditetradec-7-enoylglycerol + Glycerol 3-phosphate => CMP + H+ + Phosphatidylglycerophosphate (ditetradec-7-enoyl, n-C14:1) in the cytosol. Phosphatidylglycerol synthase (n-C14:1), encoded by WP_083504351.1.
- H2O + Phosphatidylglycerophosphate (ditetradec-7-enoyl, n-C14:1) => Phosphatidylglycerol (ditetradec-7-enoyl, n-C14:1) + Phosphate in the cytosol. Phosphatidylglycerol phosphate phosphatase (n-C14:1), no gene assigned.
- 1,2-Diacyl-sn-glycerol (dihexadecanoyl, n-C16:0) + ATP => ADP + H+ + 1,2-dihexadecanoyl-sn-glycerol 3-phosphate in the cytosol. Diacylglycerol kinase (n-C16:0) (EC 2.7.1.107), encoded by WP_058353390.1.
- CTP + H+ + 1,2-dihexadecanoyl-sn-glycerol 3-phosphate => CDP-1,2-dihexadecanoylglycerol + Diphosphate in the cytosol. CDP-diacylglycerol synthetase (n-C16:0) (EC 2.7.7.41), encoded by WP_058351139.1 or WP_058354145.1.
- CDP-1,2-dihexadecanoylglycerol + Glycerol 3-phosphate => CMP + H+ + Phosphatidylglycerophosphate (dihexadecanoyl, n-C16:0) in the cytosol. Phosphatidylglycerol synthase (n-C16:0) (EC 2.7.8.5), encoded by WP_058351660.1 or WP_083504351.1.
- 1,2-Diacyl-sn-glycerol (dihexadec-9-enoyl, n-C16:1) + ATP => ADP + H+ + 1,2-dihexadec-9-enoyl-sn-glycerol 3-phosphate in the cytosol. Diacylglycerol kinase (n-C16:1), encoded by WP_058353390.1.
- CTP + H+ + 1,2-dihexadec-9-enoyl-sn-glycerol 3-phosphate => CDP-1,2-dihexadec-9-enoylglycerol + Diphosphate in the cytosol. CDP-diacylglycerol synthetase (n-C16:1) (EC 2.7.7.41), encoded by WP_058351139.1 or WP_058354145.1.
- CDP-1,2-dihexadec-9-enoylglycerol + Glycerol 3-phosphate => CMP + H+ + Phosphatidylglycerophosphate (dihexadec-9-enoyl, n-C16:1) in the cytosol. Phosphatidylglycerol synthase (n-C16:1) (EC 2.7.8.5), encoded by WP_058351660.1 or WP_083504351.1.
- H2O + Phosphatidylglycerophosphate (dihexadec-9-enoyl, n-C16:1) => Phosphatidylglycerol (dihexadec-9-enoyl, n-C16:1) + Phosphate in the cytosol. Phosphatidylglycerol phosphate phosphatase (n-C16:1) (EC 3.1.3.27), no gene assigned.
- 1,2-Diacyl-sn-glycerol (dioctadecanoyl, n-C18:0) + ATP => ADP + H+ + 1,2-dioctadecanoyl-sn-glycerol 3-phosphate in the cytosol. Diacylglycerol kinase (n-C18:0), encoded by WP_058353390.1.
- CTP + H+ + 1,2-dioctadecanoyl-sn-glycerol 3-phosphate => CDP-1,2-dioctadecanoylglycerol + Diphosphate in the cytosol. CDP-diacylglycerol synthetase (n-C18:0) (EC 2.7.7.41), encoded by WP_058351139.1 or WP_058354145.1.
- CDP-1,2-dioctadecanoylglycerol + Glycerol 3-phosphate => CMP + H+ + Phosphatidylglycerophosphate (dioctadecanoyl, n-C18:0) in the cytosol. Phosphatidylglycerol synthase (n-C18:0) (EC 2.7.8.5), encoded by WP_058351660.1 or WP_083504351.1.
- H2O + Phosphatidylglycerophosphate (dioctadecanoyl, n-C18:0) => Phosphatidylglycerol (dioctadecanoyl, n-C18:0) + Phosphate in the cytosol. Phosphatidylglycerol phosphate phosphatase (n-C18:0) (EC 3.1.3.27), no gene assigned.
- 1,2-Diacyl-sn-glycerol (dioctadec-11-enoyl, n-C18:1) + ATP => ADP + H+ + 1,2-dioctadec-11-enoyl-sn-glycerol 3-phosphate in the cytosol. Diacylglycerol kinase (n-C18:1), encoded by WP_058353390.1.
- CTP + H+ + 1,2-dioctadec-11-enoyl-sn-glycerol 3-phosphate => CDP-1,2-dioctadec-11-enoylglycerol + Diphosphate in the cytosol. CDP-diacylglycerol synthetase (n-C18:1) (EC 2.7.7.41), encoded by WP_058351139.1 or WP_058354145.1.
- CDP-1,2-dioctadec-11-enoylglycerol + Glycerol 3-phosphate => CMP + H+ + Phosphatidylglycerophosphate (dioctadec-11-enoyl, n-C18:1) in the cytosol. Phosphatidylglycerol synthase (n-C18:1) (EC 2.7.8.5), encoded by WP_058351660.1 or WP_083504351.1.
- H2O + Phosphatidylglycerophosphate (dioctadec-11-enoyl, n-C18:1) => Phosphatidylglycerol (dioctadec-11-enoyl, n-C18:1) + Phosphate in the cytosol. Phosphatidylglycerol phosphate phosphatase (n-C18:1) (EC 3.1.3.27), no gene assigned.
- CDP-1,2-dioctadec-11-enoylglycerol + L-Serine => CMP + H+ + Phosphatidylserine (dioctadec-11-enoyl, n-C18:1) in the cytosol. Phosphatidylserine syntase (n-C18:1) (EC 2.7.8.8), no gene assigned.
- H+ + Phosphatidylserine (dioctadec-11-enoyl, n-C18:1) => CO2 + Phosphatidylethanolamine (dioctadec-11-enoyl, n-C18:1) in the cytosol. Phosphatidylserine decarboxylase (n-C18:1) (EC 4.1.1.65), no gene assigned.
- 2-dodecanoyl-sn-glycerol 3-phosphate + H2O => Dodecanoate (n-C12:0) + Glycerol 3-phosphate + 2 H+ in the cytosol. Lysophospholipase L2 (2-acylglycerophosphotidate, n-C12:0) (EC 3.1.1.5), no gene assigned.
- 2-Acyl-sn-glycero-3-phosphoethanolamine (n-C12:0) + ATP + Dodecanoate (n-C12:0) => AMP + Phosphatidylethanolamine (didodecanoyl, n-C12:0) + Diphosphate in the cytosol. 2-acyl-glycerophospho-ethanolamine acyltransferase (n-C12:0), no gene assigned.
- Dodecanoyl-ACP (n-C12:0ACP) + Glycerol 3-phosphate => 1-dodecanoyl-sn-glycerol 3-phosphate + Acyl carrier protein in the cytosol. Glycerol-3-phosphate acyltransferase (C12:0) (EC 2.3.1.15), encoded by WP_058351669.1.
- 1-dodecanoyl-sn-glycerol 3-phosphate + Dodecanoyl-ACP (n-C12:0ACP) => Acyl carrier protein + 1,2-didodecanoyl-sn-glycerol 3-phosphate in the cytosol. 1-tetradecanoyl-sn-glycerol 3-phosphate O-acyltransferase (n-C12:0) (EC 2.3.1.51), encoded by WP_058352075.1.
- Glycerol 3-phosphate + Myristoyl-ACP (n-C14:0ACP) => 1-tetradecanoyl-sn-glycerol 3-phosphate + Acyl carrier protein in the cytosol. Glycerol-3-phosphate acyltransferase (C14:0) (EC 2.3.1.15), encoded by WP_058351669.1.
- 1-tetradecanoyl-sn-glycerol 3-phosphate + Myristoyl-ACP (n-C14:0ACP) => Acyl carrier protein + 1,2-ditetradecanoyl-sn-glycerol 3-phosphate in the cytosol. 1-tetradecanoyl-sn-glycerol 3-phosphate O-acyltransferase (n-C14:0) (EC 2.3.1.51), encoded by WP_058352075.1.
- Glycerol 3-phosphate + Palmitoyl-ACP (n-C16:0ACP) => 1-hexadecanoyl-sn-glycerol 3-phosphate + Acyl carrier protein in the cytosol. Glycerol-3-phosphate acyltransferase (C16:0) (EC 2.3.1.15), encoded by WP_058351669.1.
- 1-hexadecanoyl-sn-glycerol 3-phosphate + Palmitoyl-ACP (n-C16:0ACP) => Acyl carrier protein + 1,2-dihexadecanoyl-sn-glycerol 3-phosphate in the cytosol. 1-hexadecanoyl-sn-glycerol 3-phosphate O-acyltransferase (n-C16:0) (EC 2.3.1.51), encoded by WP_058352075.1.
- Glycerol 3-phosphate + Cis-hexadec-9-enoyl-[acyl-carrier protein] (n-C16:1) => 1-hexadec-9-enoyl-sn-glycerol 3-phosphate + Acyl carrier protein in the cytosol. Glycerol-3-phosphate acyltransferase (C16:1) (EC 2.3.1.15), encoded by WP_058351669.1.
- 1-hexadec-9-enoyl-sn-glycerol 3-phosphate + Cis-hexadec-9-enoyl-[acyl-carrier protein] (n-C16:1) => Acyl carrier protein + 1,2-dihexadec-9-enoyl-sn-glycerol 3-phosphate in the cytosol. 1-hexadec-7-enoyl-sn-glycerol 3-phosphate O-acyltransferase (n-C16:1) (EC 2.3.1.51), encoded by WP_058352075.1.
- Glycerol 3-phosphate + Octadecanoyl-ACP (n-C18:0ACP) => 1-octadecanoyl-sn-glycerol 3-phosphate + Acyl carrier protein in the cytosol. Glycerol-3-phosphate acyltransferase (C18:0) (EC 2.3.1.15), encoded by WP_058351669.1.
- 1-octadecanoyl-sn-glycerol 3-phosphate + Octadecanoyl-ACP (n-C18:0ACP) => Acyl carrier protein + 1,2-dioctadecanoyl-sn-glycerol 3-phosphate in the cytosol. 1-octadecanoyl-sn-glycerol 3-phosphate O-acyltransferase (n-C18:0) (EC 2.3.1.51), encoded by WP_058352075.1.
- Glycerol 3-phosphate + Cis-octadec-11-enoyl-[acyl-carrier protein] (n-C18:1) => 1-octadec-11-enoyl-sn-glycerol 3-phosphate + Acyl carrier protein in the cytosol. Glycerol-3-phosphate acyltransferase (C18:1) (EC 2.3.1.15), encoded by WP_058351669.1.
- 1-octadec-11-enoyl-sn-glycerol 3-phosphate + Cis-octadec-11-enoyl-[acyl-carrier protein] (n-C18:1) => Acyl carrier protein + 1,2-dioctadec-11-enoyl-sn-glycerol 3-phosphate in the cytosol. 1-octadec-7-enoyl-sn-glycerol 3-phosphate O-acyltransferase (n-C18:1) (EC 2.3.1.51), encoded by WP_058352075.1.
- Glycerol 3-phosphate + NAD+ <=> Dihydroxyacetone phosphate + H+ + NADH in the cytosol. Glycerol-3-phosphate dehydrogenase (NAD) (EC 1.1.1.94), encoded by WP_058351846.1 or WP_058353454.1.
- 2-hexadec-9-enoyl-sn-glycerol 3-phosphate + H2O => Glycerol 3-phosphate + 2 H+ + Hexadecenoate (n-C16:1) in the cytosol. Lysophospholipase L2 (2-acylglycerophosphotidate, n-C16:1), no gene assigned.
- 2-octadecanoyl-sn-glycerol 3-phosphate + H2O => Glycerol 3-phosphate + 2 H+ + Octadecanoate (n-C18:0) in the cytosol. Lysophospholipase L2 (2-acylglycerophosphotidate, n-C18:0) (EC 3.1.1.5), no gene assigned.
- 2-Acyl-sn-glycero-3-phosphoethanolamine (n-C18:0) + ATP + Octadecanoate (n-C18:0) => AMP + Phosphatidylethanolamine (dioctadecanoyl, n-C18:0) + Diphosphate in the cytosol. 2-acyl-glycerophospho-ethanolamine acyltransferase (n-C18:0) (EC 2.3.1.40), no gene assigned.
- H2O + 1,2-dihexadecanoyl-sn-glycerol 3-phosphate => 1,2-Diacyl-sn-glycerol (dihexadecanoyl, n-C16:0) + Phosphate in the periplasm. Phosphatidate phosphatase (periplasmic, n-C16:0) (EC 3.1.3.4), no gene assigned.
- H2O + Phosphatidylglycerophosphate (didodecanoyl, n-C12:0) => Phosphatidylglycerol (didodecanoyl, n-C12:0) + Phosphate in the periplasm. Phosphatidylglycerol phosphate phosphatase (periplasm, n-C14:0) (EC 3.1.3.27), no gene assigned.
- 2 Phosphatidylglycerol (didodecanoyl, n-C12:0) <=> Cardiolipin (tetradodecanoyl, n-C12:0) + Glycerol in the periplasm. Cardiolipin synthase (periplasmic, n-C12:0), encoded by WP_058351329.1.
- Cardiolipin (tetradodecanoyl, n-C12:0) + H2O => H+ + 1,2-didodecanoyl-sn-glycerol 3-phosphate + Phosphatidylglycerol (didodecanoyl, n-C12:0) in the periplasm. Cardiolipin hydrolase (periplasm, n-C12:0), no gene assigned.
- H2O + 1,2-didodecanoyl-sn-glycerol 3-phosphate => 1,2-Diacyl-sn-glycerol (didodecanoyl, n-C12:0) + Phosphate in the periplasm. Phosphatidate phosphatase (periplasmic, n-C12:0), no gene assigned.
- H2O + 1,2-didodecanoyl-sn-glycerol 3-phosphate => 2-dodecanoyl-sn-glycerol 3-phosphate + Dodecanoate (n-C12:0) in the periplasm. Phospholipase A1 (phosphatidate, n-C12:0) (periplasm) (EC 3.1.1.32), no gene assigned.
- 2 Phosphatidylglycerol (ditetradecanoyl, n-C14:0) <=> Cardiolipin (tetratetradecanoyl, n-C14:0) + Glycerol in the periplasm. Cardiolipin synthase (periplasmic, n-C14:0), encoded by WP_058351329.1.
- Cardiolipin (tetratetradecanoyl, n-C14:0) + H2O => H+ + 1,2-ditetradecanoyl-sn-glycerol 3-phosphate + Phosphatidylglycerol (ditetradecanoyl, n-C14:0) in the periplasm. Cardiolipin hydrolase (periplasm, n-C14:0), no gene assigned.
- H2O + 1,2-ditetradecanoyl-sn-glycerol 3-phosphate => 1,2-Diacyl-sn-glycerol (ditetradecanoyl, n-C14:0) + Phosphate in the periplasm. Phosphatidate phosphatase (periplasmic, n-C14:0), no gene assigned.
- 2 Phosphatidylglycerol (ditetradec-7-enoyl, n-C14:1) <=> Cardiolipin (tetratetradec-7-enoyl, n-C14:1) + Glycerol in the periplasm. Cardiolipin synthase (periplasmic, n-C14:1), encoded by WP_058351329.1.
- Cardiolipin (tetratetradec-7-enoyl, n-C14:1) + H2O => H+ + 1,2-ditetradec-7-enoyl-sn-glycerol 3-phosphate + Phosphatidylglycerol (ditetradec-7-enoyl, n-C14:1) in the periplasm. Cardiolipin hydrolase (periplasm, n-C14:1), no gene assigned.
- H2O + 1,2-ditetradec-7-enoyl-sn-glycerol 3-phosphate => 1,2-Diacyl-sn-glycerol (ditetradec-7-enoyl, n-C14:1) + Phosphate in the periplasm. Phosphatidate phosphatase (periplasmic, n-C14:1), no gene assigned.
- 2 Phosphatidylglycerol (dihexadec-9-enoyl, n-C16:1) <=> Cardiolipin (tetrahexadec-9-enoyl, n-C16:1) + Glycerol in the periplasm. Cardiolipin synthase (periplasmic, n-C16:1), encoded by WP_058351329.1.
- Cardiolipin (tetrahexadec-9-enoyl, n-C16:1) + H2O => H+ + 1,2-dihexadec-9-enoyl-sn-glycerol 3-phosphate + Phosphatidylglycerol (dihexadec-9-enoyl, n-C16:1) in the periplasm. Cardiolipin hydrolase (periplasm, n-C16:1), no gene assigned.
- H2O + 1,2-dihexadec-9-enoyl-sn-glycerol 3-phosphate => 1,2-Diacyl-sn-glycerol (dihexadec-9-enoyl, n-C16:1) + Phosphate in the periplasm. Phosphatidate phosphatase (periplasmic, n-C16:1), no gene assigned.
- H2O + 1,2-dihexadec-9-enoyl-sn-glycerol 3-phosphate => 2-hexadec-9-enoyl-sn-glycerol 3-phosphate + Hexadecenoate (n-C16:1) in the periplasm. Phospholipase A1 (phosphatidate, n-C16:1) (periplasm), no gene assigned.
- 2 Phosphatidylglycerol (dioctadecanoyl, n-C18:0) <=> Cardiolipin (tetraoctadecanoyl, n-C18:0) + Glycerol in the periplasm. Cardiolipin synthase (periplasmic, n-C18:0), encoded by WP_058351329.1.
- Cardiolipin (tetraoctadecanoyl, n-C18:0) + H2O => H+ + 1,2-dioctadecanoyl-sn-glycerol 3-phosphate + Phosphatidylglycerol (dioctadecanoyl, n-C18:0) in the periplasm. Cardiolipin hydrolase (periplasm, n-C18:0), no gene assigned.
- H2O + 1,2-dioctadecanoyl-sn-glycerol 3-phosphate => 1,2-Diacyl-sn-glycerol (dioctadecanoyl, n-C18:0) + Phosphate in the periplasm. Phosphatidate phosphatase (periplasmic, n-C18:0), no gene assigned.
- H2O + 1,2-dioctadecanoyl-sn-glycerol 3-phosphate => 2-octadecanoyl-sn-glycerol 3-phosphate + Octadecanoate (n-C18:0) in the periplasm. Phospholipase A1 (phosphatidate, n-C18:0) (periplasm) (EC 3.1.1.32), no gene assigned.
- 2 Phosphatidylglycerol (dioctadec-11-enoyl, n-C18:1) <=> Cardiolipin (tetraoctadec-11-enoyl, n-C18:1) + Glycerol in the periplasm. Cardiolipin synthase (periplasmic, n-C18:1), encoded by WP_058351329.1.
- Cardiolipin (tetraoctadec-11-enoyl, n-C18:1) + H2O => H+ + 1,2-dioctadec-11-enoyl-sn-glycerol 3-phosphate + Phosphatidylglycerol (dioctadec-11-enoyl, n-C18:1) in the periplasm. Cardiolipin hydrolase (periplasm, n-C18:1), no gene assigned.
- H2O + 1,2-dioctadec-11-enoyl-sn-glycerol 3-phosphate => 1,2-Diacyl-sn-glycerol (dioctadec-11-enoyl, n-C18:1) + Phosphate in the periplasm. Phosphatidate phosphatase (periplasmic, n-C18:1), no gene assigned.
- H2O + Phosphatidylglycerophosphate (ditetradecanoyl, n-C14:0) => Phosphatidylglycerol (ditetradecanoyl, n-C14:0) + Phosphate in the periplasm. Phosphatidylglycerol phosphate phosphatase (periplasm, n-C14:0), no gene assigned.
- H2O + Phosphatidylglycerophosphate (ditetradec-7-enoyl, n-C14:1) => Phosphatidylglycerol (ditetradec-7-enoyl, n-C14:1) + Phosphate in the periplasm. Phosphatidylglycerol phosphate phosphatase (periplasm, n-C14:1), no gene assigned.
- H2O + Phosphatidylglycerophosphate (dihexadecanoyl, n-C16:0) => Phosphatidylglycerol (dihexadecanoyl, n-C16:0) + Phosphate in the periplasm. Phosphatidylglycerol phosphate phosphatase (periplasm, n-C16:0) (EC 3.1.3.27), no gene assigned.
- H2O + Phosphatidylglycerol (dihexadecanoyl, n-C16:0) => 2-Acyl-sn-glycero-3-phosphoglycerol (n-C16:0) + H+ + Hexadecanoate (n-C16:0) in the periplasm. Phospholipase A1 (phosphatidylglycerol, n-C16:0) (periplasm), no gene assigned.
- H2O + Phosphatidylglycerol (dihexadecanoyl, n-C16:0) => 1-Acyl-sn-glycero-3-phosphoglycerol (n-C16:0) + H+ + Hexadecanoate (n-C16:0) in the periplasm. Phospholipase A2 (phosphatidylglycerol, n-C16:0) (periplasm), no gene assigned.
- 1-Acyl-sn-glycero-3-phosphoglycerol (n-C16:0) + H2O => Glycerophosphoglycerol + H+ + Hexadecanoate (n-C16:0) in the periplasm. Lysophospholipase L1 (2-acylglycerophosphoglycerol, n-C16:0) (periplasm), no gene assigned.
- H2O + Phosphatidylglycerophosphate (dihexadec-9-enoyl, n-C16:1) => Phosphatidylglycerol (dihexadec-9-enoyl, n-C16:1) + Phosphate in the periplasm. Phosphatidylglycerol phosphate phosphatase (periplasm, n-C16:1) (EC 3.1.3.27), no gene assigned.
- H2O + Phosphatidylglycerophosphate (dioctadecanoyl, n-C18:0) => Phosphatidylglycerol (dioctadecanoyl, n-C18:0) + Phosphate in the periplasm. Phosphatidylglycerol phosphate phosphatase (periplasm, n-C18:0) (EC 3.1.3.27), no gene assigned.
- H2O + Phosphatidylglycerophosphate (dioctadec-11-enoyl, n-C18:1) => Phosphatidylglycerol (dioctadec-11-enoyl, n-C18:1) + Phosphate in the periplasm. Phosphatidylglycerol phosphate phosphatase (periplasm, n-C18:1) (EC 3.1.3.27), no gene assigned.
- H2O + Phosphatidylethanolamine (didodecanoyl, n-C12:0) => 2-Acyl-sn-glycero-3-phosphoethanolamine (n-C12:0) + Dodecanoate (n-C12:0) + H+ in the periplasm. Phospholipase A1 (phosphatidylethanolamine, n-C12:0) (periplasm), no gene assigned.
- H2O + Phosphatidylethanolamine (ditetradec-7-enoyl, n-C14:1) => 2-Acyl-sn-glycero-3-phosphoethanolamine (n-C14:1) + H+ + Tetradecenoate (n-C14:1) in the periplasm. Phospholipase A1 (phosphatidylethanolamine, n-C14:1) (periplasm), no gene assigned.
- H2O + Phosphatidylethanolamine (dihexadecanoyl, n-C16:0) => 2-Acyl-sn-glycero-3-phosphoethanolamine (n-C16:0) + H+ + Hexadecanoate (n-C16:0) in the periplasm. Phospholipase A1 (phosphatidylethanolamine, n-C16:0) (periplasm) (EC 3.1.1.32), no gene assigned.
- H2O + Phosphatidylethanolamine (dioctadecanoyl, n-C18:0) => 2-Acyl-sn-glycero-3-phosphoethanolamine (n-C18:0) + H+ + Octadecanoate (n-C18:0) in the periplasm. Phospholipase A1 (phosphatidylethanolamine, n-C18:0) (periplasm) (EC 3.1.1.32), no gene assigned.
- H2O + Phosphatidylethanolamine (ditetradecanoyl, n-C14:0) => 1-Acyl-sn-glycero-3-phosphoethanolamine (n-C14:0) + H+ + Tetradecanoate (n-C14:0) in the periplasm. Phospholipase A2 (phosphatidylethanolamine, n-C14:0) (periplasm), no gene assigned.
- 1-Acyl-sn-glycero-3-phosphoethanolamine (n-C14:0) + H2O => Sn-Glycero-3-phosphoethanolamine + H+ + Tetradecanoate (n-C14:0) in the periplasm. Lysophospholipase L1 (2-acylglycerophosphoethanolamine, n-C14:0) (periplasm), no gene assigned.
- H2O + Phosphatidylethanolamine (dioctadec-11-enoyl, n-C18:1) => 1-Acyl-sn-glycero-3-phosphoethanolamine (n-C18:1) + H+ + Octadecenoate (n-C18:1) in the periplasm. Phospholipase A2 (phosphatidylethanolamine, n-C18:1) (periplasm), no gene assigned.
- 1-Acyl-sn-glycero-3-phosphoethanolamine (n-C18:1) + H2O => Sn-Glycero-3-phosphoethanolamine + H+ + Octadecenoate (n-C18:1) in the periplasm. Lysophospholipase L1 (2-acylglycerophosphoethanolamine, n-C18:1) (periplasm), no gene assigned.

Genes: WP_058352075.1, WP_058351329.1, WP_058353390.1, WP_058351139.1, WP_058354145.1, WP_058351669.1, WP_058351846.1, WP_058353454.1, WP_058351660.1, WP_083504351.1

Subsystem: Glycerophospholipid metabolism